Pathway: Nucleotide excision repair - Endosymbiont of Rhynchophorus ferrugineus
KEGG pathway eor03420
Organism: Endosymbiont of Rhynchophorus ferrugineus (Prokaryotes > Bacteria > other Gammaproteobacteria > Nardonella)
The steps and any description are KEGG's general ones. This genome's genes are matched to them by orthology.
Only part of this genome's gene assignments is listed here.
Class: Genetic Information Processing > Replication and repair

Nucleotide excision repair (NER) is a mechanism to recognize and repair bulky DNA damage caused by compounds, environmental carcinogens, and exposure to UV-light. In humans hereditary defects in the NER pathway are linked to at least three diseases: xeroderma pigmentosum (XP), Cockayne syndrome (CS), and trichothiodystrophy (TTD). The repair of damaged DNA involves at least 30 polypeptides within two different sub-pathways of NER known as transcription-coupled repair (TCR-NER) and global genome repair (GGR-NER). TCR refers to the expedited repair of lesions located in the actively transcribed strand of genes by RNA polymerase II (RNAP II). In GGR-NER the first step of damage recognition involves XPC-hHR23B complex together with XPE complex (in prokaryotes, uvrAB complex). The following steps of GGR-NER and TCR-NER are similar.

## Genes
- ligA (NARRFE1_00610): DNA ligase (NAD+) [K01972; EC 6.5.1.2]
